AGORA 1.03 Bacteroides finegoldii DSM 17565: Unassigned
Organism: Bacteroides finegoldii DSM 17565
3 reactions and 5 genes.

- H+ + Oxaloacetate → CO2 + pyruvate in the cytosol. Oxaloacetate Decarboxylase (EC 1.1.1.38, 1.1.1.40, 4.1.1.3), encoded by 483215.6.peg.3374 or (483215.6.peg.4009 and 483215.6.peg.4010 and 483215.6.peg.4011).
- Isocitrate + NADP+ ⇌ oxalatosuccinate(3-) + H+ + NADPH in the cytosol. Isocitrate:NADP+ Oxidoreductase (Decarboxylating) Ec:1.1.1.42, encoded by 483215.6.peg.1544.
- oxalatosuccinate(3-) + H+ → 2-Oxoglutarate + CO2 in the cytosol. Oxalosuccinate:NADP+ Oxidoreductase (Decarboxylating) Ec:1.1.1.42, encoded by 483215.6.peg.1544.

Genes: 483215.6.peg.3374, 483215.6.peg.4009, 483215.6.peg.4010, 483215.6.peg.4011, 483215.6.peg.1544